AGORA2 Sarcina nov ERR2221284: Histidine metabolism
Organism: Sarcina nov ERR2221284
11 reactions and 14 genes.

1. ATP phosphoribosyltransferase, EC 2.4.2.17
   ATP + 5-Phospho-alpha-D-ribose 1-diphosphate -> Diphosphate + 1-(5-Phosphoribosyl)-ATP  (cytosol)
   Genes: ERR2221284.contigs.RAST.CDS.328 or (ERR2221284.contigs.RAST.CDS.327 and unknown gene)

2. phosphoribosyl-ATP pyrophosphatase, EC 3.6.1.31
   Water + 1-(5-Phosphoribosyl)-ATP -> proton + Diphosphate + 1-(5-Phosphoribosyl)-AMP  (cytosol)
   Genes: (ERR2221284.contigs.RAST.CDS.335 or ERR2221284.contigs.RAST.CDS.336) and ERR2221284.contigs.RAST.CDS.335

3. phosphoribosyl-AMP cyclohydrolase, EC 3.5.4.19
   Water + 1-(5-Phosphoribosyl)-AMP -> 1-(5-Phosphoribosyl)-5-[(5-phosphoribosylamino)methylideneamino]imidazole-4-carboxamide  (cytosol)
   Genes: (ERR2221284.contigs.RAST.CDS.336 or ERR2221284.contigs.RAST.CDS.335) and ERR2221284.contigs.RAST.CDS.335

4. 1-(5-phosphoribosyl)-5-[(5-phosphoribosylamino)methylideneamino)imidazole-4-carboxamide isomerase, EC 5.3.1.16
   1-(5-Phosphoribosyl)-5-[(5-phosphoribosylamino)methylideneamino]imidazole-4-carboxamide <-> 5-[(5-phospho-1-deoxyribulos-1-ylamino)methylideneamino]-1-(5-phosphoribosyl)imidazole-4-carboxamide  (cytosol)
   Genes: ERR2221284.contigs.RAST.CDS.333

5. Imidazole-glycerol-3-phosphate synthase, EC 2.4.2.-
   L-glutamine + 5-[(5-phospho-1-deoxyribulos-1-ylamino)methylideneamino]-1-(5-phosphoribosyl)imidazole-4-carboxamide -> 5-Amino-1-(5-Phospho-D-ribosyl)imidazole-4-carboxamide + D-erythro-1-(Imidazol-4-yl)glycerol 3-phosphate + L-glutamate + proton  (cytosol)
   Genes: ERR2221284.contigs.RAST.CDS.334 and ERR2221284.contigs.RAST.CDS.332

6. imidazoleglycerol-phosphate dehydratase, EC 4.2.1.19
   D-erythro-1-(Imidazol-4-yl)glycerol 3-phosphate -> Water + 3-(Imidazol-4-yl)-2-oxopropyl phosphate  (cytosol)
   Genes: ERR2221284.contigs.RAST.CDS.331

7. Histidinol-phosphate aminotransferase (EC 2.6.1.9)
   2-Oxoglutarate + L-Histidinol phosphate <-> L-glutamate + 3-(Imidazol-4-yl)-2-oxopropyl phosphate  (cytosol)
   Genes: unknown gene and ERR2221284.contigs.RAST.CDS.330

8. histidinol-phosphatase, EC 3.1.3.15
   Water + L-Histidinol phosphate -> L-Histidinol + hydrogenphosphate  (cytosol)
   Genes: ERR2221284.contigs.RAST.CDS.2292 or ERR2221284.contigs.RAST.CDS.2860 or ERR2221284.contigs.RAST.CDS.1854

9. L-histidinol:NAD+ oxidoreductase
   L-Histidinol + Nicotinamide adenine dinucleotide <-> proton + L-Histidinal + Nicotinamide adenine dinucleotide - reduced  (cytosol)
   Genes: ERR2221284.contigs.RAST.CDS.329

10. L-histidinal:NAD+ oxidoreductase
   Water + L-Histidinal + Nicotinamide adenine dinucleotide -> 2 proton + L-histidine + Nicotinamide adenine dinucleotide - reduced  (cytosol)
   Genes: ERR2221284.contigs.RAST.CDS.329

11. Imidazole Acetaldeyde Dehydrogenase, EC 1.2.1.3
   Water + imidazole-4-acetaldehyde + Nicotinamide adenine dinucleotide -> 2 proton + imidazol-4-ylacetate + Nicotinamide adenine dinucleotide - reduced  (cytosol)
   Genes: ERR2221284.contigs.RAST.CDS.2044

Genes: ERR2221284.contigs.RAST.CDS.328, ERR2221284.contigs.RAST.CDS.327, ERR2221284.contigs.RAST.CDS.329, ERR2221284.contigs.RAST.CDS.2292, ERR2221284.contigs.RAST.CDS.2860, ERR2221284.contigs.RAST.CDS.1854, ERR2221284.contigs.RAST.CDS.330, ERR2221284.contigs.RAST.CDS.334, ERR2221284.contigs.RAST.CDS.332, ERR2221284.contigs.RAST.CDS.331, ERR2221284.contigs.RAST.CDS.2044, ERR2221284.contigs.RAST.CDS.336, ERR2221284.contigs.RAST.CDS.335, ERR2221284.contigs.RAST.CDS.333